Propanoate metabolism in Lactiplantibacillus plantarum
Subsystem of Lactobacillus plantarum strain RI-048 (Tjmoutinho/Lactobacillus), a genome-scale metabolic model of Lactiplantibacillus plantarum. It holds 8 reactions and 14 genes.
The model file names no subsystems; reactions are grouped by the subsystem or pathway that their identifiers have in BiGG, VMH, KEGG or MetaCyc, so a group may be only a fragment of its pathway.

- Pyruvate + D-methylmalonyl-CoA ⇌ Oxaloacetate + Propionyl-CoA in the cytosol. (S)-2-Methyl-3-oxopropanoyl-CoA:pyruvate carboxyltransferase (EC 2.1.3.1), encoded by 1590_._358_._peg_._1446.
- Pyruvate + Malonyl-CoA ⇌ Acetyl-CoA + Oxaloacetate in the cytosol. Malonyl-CoA:pyruvate carboxytransferase (EC 2.1.3.1), encoded by 1590_._358_._peg_._1446.
- CoA + 2-Oxobutyrate ⇌ Formate + Propionyl-CoA in the cytosol. propanoyl-CoA:formate C-propanoyltransferase (EC 2.3.1.-, 2.3.1.54), encoded by 1590_._358_._peg_._539.
- Phosphate + Propionyl-CoA ⇌ CoA + Propionyl phosphate in the cytosol. propanoyl-CoA:phosphate propanoyltransferase (EC 2.3.1.-, 2.3.1.222, 2.3.1.8), encoded by 1590_._358_._peg_._215.
- ATP + Propionate ⇌ ADP + Propionyl phosphate in the cytosol. ATP:propanoate phosphotransferase (EC 2.7.2.1, 2.7.2.15), encoded by 1590_._358_._peg_._1532 or 1590_._358_._peg_._1616 or 1590_._358_._peg_._3152.
- NADP + CoA + 3-Oxopropanoate ⇌ NADPH + H+ + Malonyl-CoA in the cytosol. 3-oxopropanoate:NADP+ oxidoreductase (CoA-malonylating) (EC 1.2.1.-, 1.2.1.18, 1.2.1.75), encoded by 1590_._358_._peg_._1946.
- NADH + H+ + Propanal ⇌ NAD + Optal in the cytosol. Propane-1,3-diol:NAD+ 1-oxidoreductase (EC 1.1.1.1, 1.1.1.202), encoded by 1590_._358_._peg_._900 or 1590_._358_._peg_._901.
- NAD + 2-Hydroxybutyrate ⇌ NADH + H+ + 2-Oxobutyrate in the cytosol. 2-Hydroxybutyrate:NAD+ oxidoreductase (EC 1.1.1.27), encoded by 1590_._358_._peg_._1066 or 1590_._358_._peg_._1575 or 1590_._358_._peg_._2397 or 1590_._358_._peg_._3003 or 1590_._358_._peg_._420.